One subsystem of SRR9274983.asm1 (Gibbons-Lab/2021_microbiome_course_data), a genome-scale metabolic model of an organism or community that the file does not name: 5 reactions and 4 genes.
The model file names no subsystems; reactions are grouped by the subsystem or pathway that their identifiers have in BiGG, VMH, KEGG or MetaCyc, so a group may be only a fragment of its pathway.

1. Methylcrotonoyl-CoA carboxylase, EC 6.4.1.4
   3-Methylbut-2-enoyl-CoA + ATP + Bicarbonate → 3-Methylglutaconyl-CoA + ADP + H+ + Phosphate  (cytosol)
   Genes: k141_151_8 or (k141_151_7 and k141_151_8)

2. Methylglutaconyl-CoA hydratase, EC 4.2.1.18
   3-Methylglutaconyl-CoA + H2O ⇌ Hydroxymethylglutaryl CoA  (cytosol)

3. 2-oxoisovalerate dehydrogenase (acylating; 4-methyl-2-oxopentaoate), EC 1.2.1.25
   4-Methyl-2-oxopentanoate + CoA + NAD+ ⇌ CO2 + Isovaleryl-CoA + NADH  (cytosol)
   Genes: k141_162_10 or k141_54_13

4. 2-oxoisovalerate dehydrogenase (acylating; 3-methyl-2-oxobutanoate), EC 1.2.1.25
   3-Methyl-2-oxobutanoate + CoA + NAD+ → CO2 + Isobutyryl-CoA + NADH  (cytosol)
   Genes: k141_162_10 or k141_54_13

5. 2-oxoisovalerate dehydrogenase (acylating; 3-methyl-2-oxopentanoate), EC 1.2.1.25
   (S)-3-Methyl-2-oxopentanoate + CoA + NAD+ → 2-Methylbutanoyl-CoA + CO2 + NADH  (cytosol)
   Genes: k141_162_10 or k141_54_13

Subsystem: Valine, leucine and isoleucine degradation